Lactobacillus delbrueckii subsp. lactis DSM 20072 (Tjmoutinho/Lactobacillus): Streptomycin biosynthesis
Organism: Lactobacillus delbrueckii subsp. lactis DSM 20072
6 reactions and 7 genes.
The model file names no subsystems; reactions are grouped by the subsystem or pathway that their identifiers have in BiGG, VMH, KEGG or MetaCyc, so a group may be only a fragment of its pathway.

1. dTTP:alpha-D-glucose-1-phosphate thymidylyltransferase (rxn01675_c), EC 2.7.7.24
   Glucose-1-phosphate + TTP <-> PPi + dTDPglucose  (cytosol)
   Genes: 888027_._8_._peg_._281

2. dTDPglucose 4,6-hydro-lyase (rxn01997_c), EC 4.2.1.46
   dTDPglucose -> H2O + dTDP-4-oxo-6-deoxy-D-glucose  (cytosol)
   Genes: 888027_._8_._peg_._280

3. dTDP-4-dehydro-6-deoxy-D-glucose 3,5-epimerase (rxn02000_c), EC 5.1.3.13
   dTDP-4-oxo-6-deoxy-D-glucose <-> dTDP-4-oxo-L-rhamnose  (cytosol)
   Genes: 888027_._8_._peg_._282

4. dTDP-6-deoxy-L-mannose:NADP+ 4-oxidoreductase (rxn02003_c), EC 1.1.1.133
   NADP + dTDP-rhamnose <-> NADPH + H+ + dTDP-4-oxo-L-rhamnose  (cytosol)
   Genes: 888027_._8_._peg_._283 or 888027_._8_._peg_._283

5. ATP:streptomycin 6-phosphotransferase (rxn01593_c), EC 2.7.1.72
   ATP + Streptomycin <-> ADP + Streptomycin 6-phosphate  (cytosol)
   Genes: 888027_._8_._peg_._2150 or 888027_._8_._peg_._2151

6. ATP:D-glucose 6-phosphotransferase (rxn00216_c), EC 2.7.1.1, 2.7.1.2
   ATP + D-Glucose <-> ADP + H+ + D-glucose-6-phosphate  (cytosol)
   Genes: 888027_._8_._peg_._121

Genes: 888027_._8_._peg_._282, 888027_._8_._peg_._280, 888027_._8_._peg_._281, 888027_._8_._peg_._2150, 888027_._8_._peg_._2151, 888027_._8_._peg_._121, 888027_._8_._peg_._283